AGORA2 Erysipelotrichaceae nov ERR1022333: Nucleotide interconversion
Organism: Erysipelotrichaceae nov ERR1022333
40 reactions and 24 genes.

1. Adenylate Kinase (ADK1), EC 2.7.4.3
   AMP + ATP ⇌ 2 ADP  (cytosol)
   Genes: ERR1022333.contigs.RAST.CDS.2670
   Rhea 12976; KEGG R00127; MetaNetX MNXR95450

2. ADPribose Diphosphatase (ADPRDP), EC 3.6.1.13
   ADPribose + H2O → AMP + 2 H+ + alpha-D-Ribose 5-phosphate  (cytosol)
   Genes: ERR1022333.contigs.RAST.CDS.1730 or ERR1022333.contigs.RAST.CDS.2176
   MetaNetX MNXR95480

3. Adenylosuccinate Synthase (ADSS), EC 6.3.4.4
   L-aspartate + GTP + IMP → N6-(1,2-Dicarboxyethyl)-AMP + GDP + 2 H+ + phosphate  (cytosol)
   Genes: ERR1022333.contigs.RAST.CDS.2759
   Rhea 15756; KEGG R01135; MetaNetX MNXR95495

4. 3, 5-Bisphosphate Nucleotidase (BPNT), EC 3.1.3.7, 3.1.3.97
   H2O + adenosine 3,5-bismonophosphate(4-) → AMP + phosphate  (cytosol)
   Rhea 10043; KEGG R00188; MetaNetX MNXR96321

5. ATPcytidine 5-Phosphotransferase (CYTDK1), EC 2.7.1.213, 2.7.1.48
   ATP + Cytidine → ADP + CMP + H+  (cytosol)
   Genes: ERR1022333.contigs.RAST.CDS.2191
   Rhea 24677; KEGG R00513; MetaNetX MNXR97041

6. cytidine kinase (GTP) (CYTDK2), EC 2.7.1.213, 2.7.1.48
   Cytidine + GTP → CMP + GDP + H+  (cytosol)
   Genes: ERR1022333.contigs.RAST.CDS.2191
   Rhea 28165; KEGG R00517; MetaNetX MNXR97042

7. ITPcytidine 5-phosphotransferase (CYTDK3), EC 2.7.4.14
   Cytidine + ITP(3-) → CMP + H+ + IDP(3-)  (cytosol)
   Genes: ERR1022333.contigs.RAST.CDS.2899 or ERR1022333.contigs.RAST.CDS.2869
   MetaNetX MNXR73711

8. Cytidylate Kinase (CMP) (CYTK1), EC 2.7.4.14, 2.7.4.25
   ATP + CMP ⇌ ADP + CDP  (cytosol)
   Genes: ERR1022333.contigs.RAST.CDS.2899 or ERR1022333.contigs.RAST.CDS.2869
   Rhea 11603; KEGG R00512; MetaNetX MNXR97047

9. Nucleoside-Diphosphate Kinase (ATP:CDP) (NDPK3), EC 2.7.4.6
   ATP + CDP ⇌ ADP + CTP  (cytosol)
   Rhea 25240; KEGG R00570; MetaNetX MNXR101936

10. ribonucleoside-triphosphate reductase (CTP) (RNTR3), EC 1.17.4.2
   CTP + Reduced thioredoxin → dCTP + H2O + Oxidized thioredoxin  (cytosol)
   Genes: ERR1022333.contigs.RAST.CDS.299 or ERR1022333.contigs.RAST.CDS.704
   KEGG R02022; MetaNetX MNXR104076

11. Ribonucleoside-Diphosphate Reductase (CDP) (RNDR3), EC 1.17.4.1
   CDP + Reduced thioredoxin → dCDP + H2O + Oxidized thioredoxin  (cytosol)
   Genes: ERR1022333.contigs.RAST.CDS.2459 and unknown genes
   KEGG R02024; MetaNetX MNXR104064

12. Cytidylate Kinase (dCMP) (CYTK2), EC 2.7.4.13, 2.7.4.14, 2.7.4.25
   ATP + dCMP ⇌ ADP + dCDP  (cytosol)
   Genes: ERR1022333.contigs.RAST.CDS.2869 or ERR1022333.contigs.RAST.CDS.2899
   Rhea 25097; KEGG R01665; MetaNetX MNXR97053

13. Deoxyguanylate Kinase (dGMP:ATP) (DGK1), EC 2.7.4.12, 2.7.4.13, 2.7.4.8
   ATP + dGMP ⇌ ADP + dGDP  (cytosol)
   Genes: ERR1022333.contigs.RAST.CDS.867
   Rhea 12700; KEGG R02090; MetaNetX MNXR97320

14. Deoxyuridine Kinase (ATP:Deoxyuridine) (DURIK1), EC 2.7.1.145, 2.7.1.21
   ATP + Deoxyuridine → ADP + dUMP + H+  (cytosol)
   Genes: ERR1022333.contigs.RAST.CDS.313
   Rhea 28209; KEGG R02099; MetaNetX MNXR97817

15. Thymidylate Synthase (TMDS), EC 2.1.1.45
   dUMP + 5,10-Methylenetetrahydrofolate → 7,8-Dihydrofolate + dTMP  (cytosol)
   Genes: ERR1022333.contigs.RAST.CDS.686
   KEGG R02101; MetaNetX MNXR104889

16. DTMP Kinase (DTMPK), EC 2.7.4.12, 2.7.4.13, 2.7.4.9
   ATP + dTMP → ADP + dTDP  (cytosol)
   Genes: ERR1022333.contigs.RAST.CDS.1605
   Rhea 13520; KEGG R02094; MetaNetX MNXR97804

17. Nucleoside-Diphosphate Kinase (ATP:dTDP) (NDPK4), EC 2.7.4.6
   ATP + dTDP ⇌ ADP + dTTP  (cytosol)
   Rhea 27685; KEGG R02093; MetaNetX MNXR101937

18. Deoxyuridine Phosphorylase (DURIPP), EC 2.4.2.1, 2.4.2.2, 2.4.2.3, 2.4.2.4
   Deoxyuridine + phosphate ⇌ 2-Deoxy-D-ribose 1-phosphate + uracil  (cytosol)
   Genes: ERR1022333.contigs.RAST.CDS.279 or ERR1022333.contigs.RAST.CDS.642
   Rhea 22827; KEGG R02484; MetaNetX MNXR97818

19. hypoxanthine dehydrogenase (HXAND), EC 1.17.1.4
   H2O + Hypoxanthine + NAD+ → H+ + NADH + Xanthine  (cytosol)
   Genes: ERR1022333.contigs.RAST.CDS.2677 or ERR1022333.contigs.RAST.CDS.2676
   Rhea 24673; KEGG R01768; MetaNetX MNXR100747

20. Purine-Nucleoside Phosphorylase (Xanthosine) (PUNP7), EC 2.4.2.-, 2.4.2.1
   phosphate + xanthosine ⇌ alpha-D-Ribose 1-phosphate + Xanthine  (cytosol)
   Genes: ERR1022333.contigs.RAST.CDS.279
   Rhea 27641; KEGG R02297; MetaNetX MNXR103349

21. Purine-Nucleoside Phosphorylase (Adenosine) (PUNP1), EC 2.4.2.1
   Adenosine + phosphate ⇌ Adenine + alpha-D-Ribose 1-phosphate  (cytosol)
   Genes: ERR1022333.contigs.RAST.CDS.279
   Rhea 27645; KEGG R01561; MetaNetX MNXR103343

22. IMP Dehydrogenase (IMPD), EC 1.1.1.205
   H2O + IMP + NAD+ → H+ + NADH + Xanthosine 5-phosphate  (cytosol)
   Genes: ERR1022333.contigs.RAST.CDS.1075
   Rhea 11711; KEGG R01130; MetaNetX MNXR100830

23. GMP Synthase (GMPS2), EC 6.3.5.2
   ATP + L-glutamine + H2O + Xanthosine 5-phosphate → AMP + L-glutamate + GMP + 2 H+ + Diphosphate  (cytosol)
   Genes: ERR1022333.contigs.RAST.CDS.2758
   Rhea 11683; KEGG R01231; MetaNetX MNXR100384

24. Guanylate Kinase (GMP:ATP) (GK1), EC 2.7.4.8
   ATP + GMP ⇌ ADP + GDP  (cytosol)
   Genes: ERR1022333.contigs.RAST.CDS.867
   Rhea 20783; KEGG R00332; MetaNetX MNXR100144

25. guanylate kinase (GMPdATP) (GK2), EC 2.7.4.8
   dATP + GMP ⇌ dADP + GDP  (cytosol)
   Genes: ERR1022333.contigs.RAST.CDS.867
   MetaNetX MNXR69139

26. ATP:AMP Phosphotransferase Ec:2.7.4.11 (r0345)
   ATP + dAMP(2-) ⇌ ADP + dADP  (cytosol)
   Genes: ERR1022333.contigs.RAST.CDS.2670
   MetaNetX MNXR68634

27. Nucleoside-Diphosphate Kinase (ATP:GDP) (NDPK1), EC 2.7.4.6
   ATP + GDP ⇌ ADP + GTP  (cytosol)
   Rhea 27689; KEGG R00330; MetaNetX MNXR96119

28. Nucleoside-Diphosphate Kinase (ATP:UDP) (NDPK2), EC 2.7.4.6
   ATP + UDP ⇌ ADP + UTP  (cytosol)
   Rhea 25101; KEGG R00156; MetaNetX MNXR101935

29. CTP Synthase (NH3) (CTPS1), EC 6.3.4.2
   ATP + Ammonium + UTP → ADP + CTP + 2 H+ + phosphate  (cytosol)
   Genes: ERR1022333.contigs.RAST.CDS.197
   Rhea 16600; KEGG R00571; MetaNetX MNXR96944

30. UTPcytidine 5-phosphotransferase (CYTDK4), EC 2.7.1.48
   Cytidine + UTP → CMP + H+ + UDP  (cytosol)
   Genes: ERR1022333.contigs.RAST.CDS.2191
   MetaNetX MNXR73672

31. ribonucleoside-triphosphate reductase (UTP) (RNTR4), EC 1.17.4.2
   Reduced thioredoxin + UTP → dUTP + H2O + Oxidized thioredoxin  (cytosol)
   Genes: ERR1022333.contigs.RAST.CDS.299 or ERR1022333.contigs.RAST.CDS.704
   KEGG R02023; MetaNetX MNXR104079

32. Ribonucleoside-Diphosphate Reductase (ADP) (RNDR1), EC 1.17.4.1
   ADP + Reduced thioredoxin → dADP + H2O + Oxidized thioredoxin  (cytosol)
   Genes: unknown genes and ERR1022333.contigs.RAST.CDS.2459
   KEGG R02017; MetaNetX MNXR104060

33. Ribonucleoside-Diphosphate Reductase (GDP) (RNDR2), EC 1.17.4.1
   GDP + Reduced thioredoxin → dGDP + H2O + Oxidized thioredoxin  (cytosol)
   Genes: unknown genes and ERR1022333.contigs.RAST.CDS.2459
   KEGG R02019; MetaNetX MNXR104062

34. Ribonucleoside-Diphosphate Reductase (UDP) (RNDR4), EC 1.17.4.1
   Reduced thioredoxin + UDP → dUDP + H2O + Oxidized thioredoxin  (cytosol)
   Genes: unknown genes and ERR1022333.contigs.RAST.CDS.2459
   KEGG R02018; MetaNetX MNXR104066

35. ribonucleoside-triphosphate reductase (ATP) (RNTR1), EC 1.17.4.2
   ATP + Reduced thioredoxin → dATP + H2O + Oxidized thioredoxin  (cytosol)
   Genes: ERR1022333.contigs.RAST.CDS.299 or ERR1022333.contigs.RAST.CDS.704
   KEGG R02014; MetaNetX MNXR104070

36. ribonucleoside-triphosphate reductase (GTP) (RNTR2), EC 1.17.4.2
   GTP + Reduced thioredoxin → dGTP + H2O + Oxidized thioredoxin  (cytosol)
   Genes: ERR1022333.contigs.RAST.CDS.704 or ERR1022333.contigs.RAST.CDS.299
   KEGG R02020; MetaNetX MNXR104073

37. Nucleoside triphosphate tripolyhydrolase (NTPTP1), EC 3.1.5.1
   dGTP + H2O → Deoxyguanosine + triphosphate(5-)  (cytosol)
   Genes: ERR1022333.contigs.RAST.CDS.1139 or ERR1022333.contigs.RAST.CDS.2848 or ERR1022333.contigs.RAST.CDS.1354
   MetaNetX MNXR69563

38. adenylate kinase (Inorganic triphosphate) (ADK2), EC 2.7.4.3
   AMP + triphosphate(5-) ⇌ ADP + Diphosphate  (cytosol)
   Genes: ERR1022333.contigs.RAST.CDS.2670
   MetaNetX MNXR480

39. Thymidine Kinase (ATP:Thymidine) (TMDK1), EC 2.7.1.145, 2.7.1.21
   ATP + Thymidine → ADP + dTMP + H+  (cytosol)
   Genes: ERR1022333.contigs.RAST.CDS.313
   KEGG R01567; MetaNetX MNXR104885

40. UMP Kinase (UMPK), EC 2.7.4.14, 2.7.4.22, 2.7.4.4
   ATP + UMP ⇌ ADP + UDP  (cytosol)
   KEGG R00158; MetaNetX MNXR105118